904144.3 (emmamglass/bacterialvaginosis_interactions): Glycine, serine and threonine metabolism
Organism: Gardnerella greenwoodii 101
11 reactions and 11 genes.
The model file names no subsystems; reactions are grouped by the subsystem or pathway that their identifiers have in BiGG, VMH, KEGG or MetaCyc, so a group may be only a fragment of its pathway.
Gene identifiers with a prefix, such as bph:Bphy_6284, appear to be sequence matches in KEGG and can belong to other species.

1. Creatine amidinohydrolase, EC 3.5.3.3
   Creatine + H2O → Urea + Sarcosine  (cytosol)
   Genes: bph:Bphy_6284

2. Aspartate Kinase, EC 2.7.2.4
   ATP + L-Aspartate ⇌ 4-Phospho-L-aspartate + ADP  (cytosol)
   Genes: blo:BL0493 or gvg:HMPREF0421_20042

3. Aspartate-Semialdehyde Dehydrogenase, EC 1.2.1.11
   NADPH + H+ + 4-Phospho-L-aspartate ⇌ L-Aspartate4-semialdehyde + NADP + Phosphate  (cytosol)
   Genes: kci:CKCE_0405 or gva:HMPREF0424_0130

4. Homoserine Dehydrogenase, EC 1.1.1.3
   NAD + L-Homoserine ⇌ NADH + H+ + L-Aspartate4-semialdehyde  (cytosol)
   Genes: gva:HMPREF0424_1231

5. Homoserine Dehydrogenase, EC 1.1.1.3
   NADP + L-Homoserine ⇌ NADPH + H+ + L-Aspartate4-semialdehyde  (cytosol)
   Genes: gva:HMPREF0424_1231

6. L-O-Phosphoserine phosphohydrolase, EC 3.1.3.3
   phosphoserine + H2O → Phosphate + L-Serine  (cytosol)
   Genes: gva:HMPREF0424_0898

7. 5,10-Methylenetetrahydrofolate:glycine hydroxymethyltransferase, EC 2.1.2.1
   L-Serine + Tetrahydrofolate ⇌ Glycine + H2O + 5-10-Methylenetetrahydrofolate  (cytosol)
   Genes: emt:CPZ25_004365

8. L-Serine Ammonia-Lyase, EC 4.2.1.13, 4.3.1.17, 4.3.1.19
   L-Serine → NH3 + Pyruvate  (cytosol)
   Genes: gva:HMPREF0424_0569

9. L-Serine Hydro-Lyase [Adding 1-C-(Indol-3-Yl)Glycerol 3-Phosphate; L-Tryptophan And Glyceraldehyde-3-Phosphate-Forming], EC 4.2.1.20
   L-Serine + Indoleglycerol phosphate ⇌ H2O + L-Tryptophan + Glyceraldehyde3-phosphate  (cytosol)

10. ATP:L-homoserine O-phosphotransferase, EC 2.7.1.39
   L-Homoserine + ATP → O-Phospho-L-homoserine + ADP + H+  (cytosol)
   Genes: gva:HMPREF0424_1230

11. O-Phospho-L-homoserine phospho-lyase (adding water), EC 4.2.3.1, 4.2.99.2
   H2O + O-Phospho-L-homoserine → L-Threonine + Phosphate  (cytosol)
   Genes: gva:HMPREF0424_1019

Genes: bph:Bphy_6284, emt:CPZ25_004365, gva:HMPREF0424_0569, blo:BL0493, gvg:HMPREF0421_20042, gva:HMPREF0424_0898, gva:HMPREF0424_1230, kci:CKCE_0405, gva:HMPREF0424_0130, gva:HMPREF0424_1019, gva:HMPREF0424_1231